One subsystem of Path2Models BMID000000140470, a genome-scale metabolic model of Shewanella loihica (strain ATCC BAA-1088 / PV-4): 3 reactions and 2 genes.
The model assigns no subsystems; reactions are grouped by the KEGG pathway of their KEGG reaction, so a group may be only a fragment of its pathway. Arrows are two-way because the pipeline did not curate directions.

- H2O + 4-Fluoromuconolactone <-> 2 H(+) + maleylacetate + fluoride in the intracellular. 4-fluoromuconolactone lactonohydrolase (EC 3.1.1.45), encoded by Shew_0788.
- H2O + 5-Fluoromuconolactone <-> 2 H(+) + maleylacetate + fluoride in the intracellular. 5-fluoromuconolactone lactonohydrolase (EC 3.1.1.45), encoded by Shew_0788.
- H(+) + NADH(2-) + 4-Fluorocatechol <-> 4-Fluorocyclohexadiene-cis,cis-1,2-diol + NAD(+) in the intracellular. R08105 (EC 1.3.1.-), encoded by Shew_0073.

Genes: Shew_0788, Shew_0073

Subsystem: Fluorobenzoate degradation